output_pathwaytools_LF82 (PaulineGHG/aucomana): UTP and CTP de novo biosynthesis
Organism: an organism or community that the file does not name
3 reactions and 3 genes.

- ATP + UMP -> ADP + UDP in the cytosol. Uridylate kinase, encoded by LF82_1797.
- UDP + ATP -> UTP + ADP in the cytosol. Nucleoside diphosphate kinase, encoded by LF82_1474.
- ATP + L-glutamine + UTP + H2O -> 2 H+ + ADP + phosphate + CTP + L-glutamate in the cytosol. CTP synthase, encoded by LF82_1796.

Genes: LF82_1796, LF82_1797, LF82_1474